A KEGG organism pathway
Organism: Bacillus freudenreichii (Prokaryotes > Bacteria > Bacilli > Bacillus)
Projected from a reference pathway through KEGG orthologs, so not all of it need apply to this organism.

[Reaction sequence 1]
1) Acetyl-CoA + Oxaloacetate <=> Citrate. Citrate + CoA <=> Acetyl-CoA + H2O + Oxaloacetate (R00351, EC 2.3.3.5). Catalysed by 2-methylcitrate synthase: citZ (NCTC4823_01370).
2) Citrate => Isocitrate. Citrate <=> cis-Aconitate + H2O (R01325, EC 4.2.1.3). Catalysed by aconitate hydratase A / 2-methylisocitrate dehydratase: leuC_2 (NCTC4823_01696), citB (NCTC4823_02166). Then: Isocitrate <=> cis-Aconitate + H2O (R01900, EC 4.2.1.3). Catalysed by aconitate hydratase A / 2-methylisocitrate dehydratase: leuC_2, citB. Alternatively: Citrate <=> Isocitrate (R01324, EC 4.2.1.3). Catalysed by aconitate hydratase A / 2-methylisocitrate dehydratase: leuC_2, citB.
3) Isocitrate => 2-Oxoglutarate. Isocitrate + NADP+ <=> Oxalosuccinate + NADPH + H+ (R01899, EC 1.1.1.42). Catalysed by isocitrate dehydrogenase: icd (NCTC4823_01371). Then: Oxalosuccinate <=> 2-Oxoglutarate + CO2 (R00268, EC 1.1.1.42). Catalysed by isocitrate dehydrogenase: icd. Alternatively: Isocitrate + NADP+ <=> 2-Oxoglutarate + CO2 + NADPH + H+ (R00267, EC 1.1.1.42). Catalysed by isocitrate dehydrogenase: icd.
4) 2-Oxoglutarate + Enzyme N6-(lipoyl)lysine => [Dihydrolipoyllysine-residue succinyltransferase] S-succinyldihydrolipoyllysine. 2-Oxoglutarate + Thiamin diphosphate <=> 3-Carboxy-1-hydroxypropyl-ThPP + CO2 (R00621, EC 1.2.4.2). Catalysed by 2-oxoglutarate dehydrogenase E1 component: odhA (NCTC4823_02310). Then: 3-Carboxy-1-hydroxypropyl-ThPP + Enzyme N6-(lipoyl)lysine <=> [Dihydrolipoyllysine-residue succinyltransferase] S-succinyldihydrolipoyllysine + Thiamin diphosphate (R03316, EC 1.2.4.2). Catalysed by 2-oxoglutarate dehydrogenase E1 component: odhA. Alternatively: 2-Oxoglutarate + Enzyme N6-(lipoyl)lysine <=> [Dihydrolipoyllysine-residue succinyltransferase] S-succinyldihydrolipoyllysine + CO2 (R01700, EC 1.2.4.2). Catalysed by 2-oxoglutarate dehydrogenase E1 component: odhA.
5) [Dihydrolipoyllysine-residue succinyltransferase] S-succinyldihydrolipoyllysine => Succinyl-CoA + Enzyme N6-(dihydrolipoyl)lysine. Succinyl-CoA + Enzyme N6-(dihydrolipoyl)lysine <=> CoA + [Dihydrolipoyllysine-residue succinyltransferase] S-succinyldihydrolipoyllysine (R02570, EC 2.3.1.61). Catalysed by 2-oxoglutarate dehydrogenase E2 component (dihydrolipoamide succinyltransferase): odhB (NCTC4823_02309).
6) Enzyme N6-(dihydrolipoyl)lysine => Enzyme N6-(lipoyl)lysine. Enzyme N6-(dihydrolipoyl)lysine + NAD+ <=> Enzyme N6-(lipoyl)lysine + NADH + H+ (R07618, EC 1.8.1.4). Catalysed by dihydrolipoyl dehydrogenase: bfmbC (NCTC4823_01911), pdhD (NCTC4823_02635).
Alternative to steps 4-5: 2-Oxoglutarate <=> Succinyl-CoA. 2 Reduced ferredoxin + Succinyl-CoA + CO2 + 2 H+ <=> 2 Oxidized ferredoxin + 2-Oxoglutarate + CoA (R01197, EC 1.2.7.11, 1.2.7.3). Catalysed by 2-oxoglutarate/2-oxoacid ferredoxin oxidoreductase subunit alpha: porA (NCTC4823_00585); 2-oxoglutarate/2-oxoacid ferredoxin oxidoreductase subunit beta: porB (NCTC4823_00586).
7) Succinyl-CoA <=> Succinate. ATP + Succinate + CoA <=> ADP + Orthophosphate + Succinyl-CoA (R00405, EC 6.2.1.5). Catalysed by succinyl-CoA synthetase alpha subunit: sucD (NCTC4823_02496); succinyl-CoA synthetase beta subunit: sucC (NCTC4823_02497). Alternatively: Succinyl-CoA + Acetate <=> Acetyl-CoA + Succinate (R10343, EC 2.8.3.18). Catalysed by succinyl-CoA:acetate CoA-transferase: scpC (NCTC4823_00272).
8) Succinate <=> Fumarate. Quinone + Succinate <=> Hydroquinone + Fumarate (R02164, EC 1.3.5.1). Catalysed by succinate dehydrogenase flavoprotein subunit: frdA (NCTC4823_01431); succinate dehydrogenase iron-sulfur subunit: frdB (NCTC4823_01432); succinate dehydrogenase cytochrome b subunit: sdhC (NCTC4823_01430).
9) Fumarate <=> (S)-Malate. (S)-Malate <=> Fumarate + H2O (R01082, EC 4.2.1.2). Catalysed by fumarate hydratase, class II: fumC (NCTC4823_02862).
10) (S)-Malate => Oxaloacetate. (S)-Malate + NAD+ <=> Oxaloacetate + NADH + H+ (R00342, EC 1.1.1.37). Catalysed by malate dehydrogenase: mdh (NCTC4823_01372). Alternatively: (S)-Malate + Quinone <=> Oxaloacetate + Hydroquinone (R00361, EC 1.1.5.4). Catalysed by malate dehydrogenase (quinone): mqo1 (NCTC4823_00070).

[Reaction sequence 2]
1) Glycerone phosphate <=> D-Glyceraldehyde 3-phosphate. D-Glyceraldehyde 3-phosphate <=> Glycerone phosphate (R01015, EC 5.3.1.1). Catalysed by triosephosphate isomerase (TIM): tpiA (NCTC4823_01018).
2) D-Glyceraldehyde 3-phosphate <=> 3-Phospho-D-glyceroyl phosphate. D-Glyceraldehyde 3-phosphate + Orthophosphate + NAD+ <=> 3-Phospho-D-glyceroyl phosphate + NADH + H+ (R01061, EC 1.2.1.12, 1.2.1.59). Catalysed by glyceraldehyde 3-phosphate dehydrogenase (phosphorylating): gapA (NCTC4823_01016); glyceraldehyde-3-phosphate dehydrogenase (NAD(P)+) (phosphorylating): gap (NCTC4823_01381). Alternatively: D-Glyceraldehyde 3-phosphate + Orthophosphate + NADP+ <=> 3-Phospho-D-glyceroyl phosphate + NADPH + H+ (R01063, EC 1.2.1.59). Catalysed by glyceraldehyde-3-phosphate dehydrogenase (NAD(P)+) (phosphorylating): gap.
3) 3-Phospho-D-glyceroyl phosphate <=> 3-Phospho-D-glycerate. ATP + 3-Phospho-D-glycerate <=> ADP + 3-Phospho-D-glyceroyl phosphate (R01512, EC 2.7.2.3). Catalysed by phosphoglycerate kinase: pgk (NCTC4823_01017).
4) 3-Phospho-D-glycerate <=> 2-Phospho-D-glycerate. 2-Phospho-D-glycerate <=> 3-Phospho-D-glycerate (R01518, EC 5.4.2.12). Catalysed by 2,3-bisphosphoglycerate-independent phosphoglycerate mutase: gpmI (NCTC4823_01019).
5) 2-Phospho-D-glycerate <=> Phosphoenolpyruvate. 2-Phospho-D-glycerate <=> Phosphoenolpyruvate + H2O (R00658, EC 4.2.1.11). Catalysed by enolase 1/2/3: eno (NCTC4823_01020).
6) Phosphoenolpyruvate => Pyruvate. ATP + Pyruvate <=> ADP + Phosphoenolpyruvate (R00200, EC 2.7.1.40). Catalysed by pyruvate kinase: pyk (NCTC4823_01366), pykA (NCTC4823_02230).

[Reaction sequence 3]
1) D-Fructose 6-phosphate + D-Glyceraldehyde 3-phosphate <=> D-Erythrose 4-phosphate + D-Xylulose 5-phosphate (R01067, EC 2.2.1.1). Catalysed by transketolase: tkt (NCTC4823_02343).
2) D-Erythrose 4-phosphate + D-Fructose 6-phosphate <=> Sedoheptulose 7-phosphate + D-Glyceraldehyde 3-phosphate. Sedoheptulose 7-phosphate + D-Glyceraldehyde 3-phosphate <=> D-Erythrose 4-phosphate + D-Fructose 6-phosphate (R08575, EC 2.2.1.2). Catalysed by transaldolase: tal (NCTC4823_00430).
3) Sedoheptulose 7-phosphate + D-Glyceraldehyde 3-phosphate <=> D-Ribose 5-phosphate + D-Xylulose 5-phosphate (R01641, EC 2.2.1.1). Catalysed by transketolase: tkt.
4) D-Xylulose 5-phosphate <=> D-Ribulose 5-phosphate. D-Ribulose 5-phosphate <=> D-Xylulose 5-phosphate (R01529, EC 5.1.3.1). Catalysed by ribulose-phosphate 3-epimerase: rpe (NCTC4823_02524).
5) D-Ribulose 5-phosphate <=> D-Ribose 5-phosphate. D-Ribose 5-phosphate <=> D-Ribulose 5-phosphate (R01056, EC 5.3.1.6). Catalysed by ribose 5-phosphate isomerase B: rpiB (NCTC4823_00446).

[Reaction sequence 4]
1) D-Ribulose 5-phosphate + Formaldehyde <=> D-arabino-Hex-3-ulose 6-phosphate (R05338, EC 4.1.2.43). Catalysed by 3-hexulose-6-phosphate synthase: hxlA_1 (NCTC4823_01217), hxlA_2 (NCTC4823_03793).
2) D-arabino-Hex-3-ulose 6-phosphate <=> D-Fructose 6-phosphate (R05339, EC 5.3.1.27). Catalysed by 6-phospho-3-hexuloisomerase: hxlB_1 (NCTC4823_01218), hxlB_2 (NCTC4823_03792).
3) D-Fructose 6-phosphate => D-Fructose 1,6-bisphosphate. ATP + D-Fructose 6-phosphate <=> ADP + D-Fructose 1,6-bisphosphate (R00756, EC 2.7.1.11). Catalysed by 6-phosphofructokinase 1: pfkA (NCTC4823_01365).
4) D-Fructose 1,6-bisphosphate <=> D-Glyceraldehyde 3-phosphate. D-Fructose 1,6-bisphosphate <=> Glycerone phosphate + D-Glyceraldehyde 3-phosphate (R01068, EC 4.1.2.13). Catalysed by fructose-bisphosphate aldolase, class II: fbaA (NCTC4823_00429).

[Reaction sequence 5]
1) Acetyl-CoA + Oxaloacetate <=> Citrate. Reaction R00351 (citZ), as in step 1 of reaction sequence 1.
2) Citrate => cis-Aconitate. Reaction R01325 (leuC_2, citB), as in step 2 of reaction sequence 1.
3) cis-Aconitate => Isocitrate. Reaction R01900 (leuC_2, citB), as in step 2 of reaction sequence 1.
4) Isocitrate => Glyoxylate. Isocitrate <=> Succinate + Glyoxylate (R00479, EC 4.1.3.1). Catalysed by isocitrate/methylisocitrate lyase: aceA (NCTC4823_02873).
5) Acetyl-CoA + Glyoxylate <=> (S)-Malate. (S)-Malate + CoA <=> Acetyl-CoA + H2O + Glyoxylate (R00472, EC 2.3.3.9). Catalysed by malate synthase: aceB (NCTC4823_02875).
6) (S)-Malate <=> Oxaloacetate. Reaction R00342 (mdh), as in step 10 of reaction sequence 1.

[Reaction sequence 6]
1) Glycine + Lipoylprotein <=> [Protein]-S8-aminomethyldihydrolipoyllysine + CO2 (R03425, EC 1.4.4.2). Catalysed by glycine cleavage system P protein (glycine dehydrogenase) subunit 1: gcvPA (NCTC4823_01870); glycine cleavage system P protein (glycine dehydrogenase) subunit 2: gcvPB (NCTC4823_01871).
2) [Protein]-S8-aminomethyldihydrolipoyllysine + Tetrahydrofolate <=> Dihydrolipoylprotein + 5,10-Methylenetetrahydrofolate + Ammonia (R04125, EC 2.1.2.10). Catalysed by glycine cleavage system T protein (aminomethyltransferase): gcvT (NCTC4823_01869).
3) Dihydrolipoylprotein => Lipoylprotein. Dihydrolipoylprotein + NAD+ <=> Lipoylprotein + NADH + H+ (R03815, EC 1.8.1.4). Catalysed by dihydrolipoyl dehydrogenase: bfmbC, pdhD.
4) From the substrate of step 2: Glycine + Tetrahydrofolate => Ammonia + 5,10-Methylenetetrahydrofolate. Glycine + Tetrahydrofolate + NAD+ <=> 5,10-Methylenetetrahydrofolate + Ammonia + CO2 + NADH + H+ (R01221, EC 1.4.1.27). Catalysed by glycine cleavage system P protein (glycine dehydrogenase) subunit 1: gcvPA; glycine cleavage system P protein (glycine dehydrogenase) subunit 2: gcvPB; dihydrolipoyl dehydrogenase: bfmbC, pdhD; glycine cleavage system T protein (aminomethyltransferase): gcvT; glycine cleavage system H protein: gcvH (NCTC4823_01063).

[Reaction sequence 7]
1) L-Serine => O-Acetyl-L-serine. L-Serine + Acetyl-CoA <=> O-Acetyl-L-serine + CoA (R00586, EC 2.3.1.30). Catalysed by serine O-acetyltransferase: cysE (NCTC4823_04118).
2) O-Acetyl-L-serine + Hydrogen sulfide => L-Cysteine. O-Acetyl-L-serine + Hydrogen sulfide <=> L-Cysteine + Acetate (R00897, EC 2.5.1.47). Catalysed by cysteine synthase: ytkP (NCTC4823_02267), cysK (NCTC4823_04139).

[Reaction sequence 8]
1) Acetyl-CoA <=> Acetyl phosphate. Acetyl-CoA + Orthophosphate <=> CoA + Acetyl phosphate (R00230, EC 2.3.1.8). Catalysed by phosphate acetyltransferase: eutD (NCTC4823_00392).
2) Acetyl phosphate <=> Acetate. ATP + Acetate <=> ADP + Acetyl phosphate (R00315, EC 2.7.2.1). Catalysed by acetate kinase: ackA (NCTC4823_01322).

[Reaction sequence 9 (genes listed for only part of it)]
1) CO2 + D-Ribulose 1,5-bisphosphate => 3-Phospho-D-glycerate. Reaction R00024. No gene is listed for this step.
2) 3-Phospho-D-glycerate <=> 3-Phospho-D-glyceroyl phosphate. Reaction R01512 (pgk), as in step 3 of reaction sequence 2.
3) 3-Phospho-D-glyceroyl phosphate <=> D-Glyceraldehyde 3-phosphate. Reaction R01061 (gapA, gap), as in step 2 of reaction sequence 2. Alternatively: Reaction R01063 (gap), as in step 2 of reaction sequence 2.
4) D-Glyceraldehyde 3-phosphate <=> Glycerone phosphate. Reaction R01015 (tpiA), as in step 1 of reaction sequence 2.
5) D-Glyceraldehyde 3-phosphate + Glycerone phosphate <=> D-Fructose 1,6-bisphosphate. Reaction R01068 (fbaA), as in step 4 of reaction sequence 4.
6) D-Fructose 1,6-bisphosphate => D-Fructose 6-phosphate. D-Fructose 1,6-bisphosphate + H2O <=> D-Fructose 6-phosphate + Orthophosphate (R00762, EC 3.1.3.11). Catalysed by fructose-1,6-bisphosphatase II: glpX (NCTC4823_00432).
7) D-Fructose 6-phosphate + D-Glyceraldehyde 3-phosphate <=> D-Erythrose 4-phosphate + D-Xylulose 5-phosphate. Reaction R01067 (tkt), as in step 1 of reaction sequence 3.
8) D-Erythrose 4-phosphate + Glycerone phosphate => Sedoheptulose 1,7-bisphosphate. Sedoheptulose 1,7-bisphosphate <=> Glycerone phosphate + D-Erythrose 4-phosphate (R01829, EC 4.1.2.13). Catalysed by fructose-bisphosphate aldolase, class II: fbaA.
9) From the product of step 7: D-Erythrose 4-phosphate + D-Fructose 6-phosphate <=> Sedoheptulose 7-phosphate + D-Glyceraldehyde 3-phosphate. Reaction R08575 (tal), as in step 2 of reaction sequence 3.
10) From the product of step 8: Sedoheptulose 1,7-bisphosphate => Sedoheptulose 7-phosphate. Reaction R01845. No gene is listed for this step.
11) Sedoheptulose 7-phosphate + D-Glyceraldehyde 3-phosphate <=> D-Ribose 5-phosphate + D-Xylulose 5-phosphate. Reaction R01641 (tkt), as in step 3 of reaction sequence 3.
12) D-Ribose 5-phosphate <=> D-Ribulose 5-phosphate. Reaction R01056 (rpiB), as in step 5 of reaction sequence 3.
13) From the product of step 11: D-Xylulose 5-phosphate <=> D-Ribulose 5-phosphate. Reaction R01529 (rpe), as in step 4 of reaction sequence 3.
14) D-Ribulose 5-phosphate => D-Ribulose 1,5-bisphosphate. Reaction R01523. No gene is listed for this step.

[Reaction sequence 10 (genes listed for only part of it)]
1) beta-D-Glucose 6-phosphate => D-Glucono-1,5-lactone 6-phosphate. beta-D-Glucose 6-phosphate + NADP+ <=> D-Glucono-1,5-lactone 6-phosphate + NADPH + H+ (R02736, EC 1.1.1.363, 1.1.1.49). Catalysed by glucose-6-phosphate 1-dehydrogenase: zwf_1 (NCTC4823_01215), zwf_2 (NCTC4823_03795). Alternatively: beta-D-Glucose 6-phosphate + NAD+ <=> D-Glucono-1,5-lactone 6-phosphate + NADH + H+ (R10907, EC 1.1.1.363). Catalysed by glucose-6-phosphate 1-dehydrogenase: zwf_1, zwf_2.
2) D-Glucono-1,5-lactone 6-phosphate => 6-Phospho-D-gluconate. Reaction R02035. No gene is listed for this step.
3) 6-Phospho-D-gluconate => D-Ribulose 5-phosphate. 6-Phospho-D-gluconate + NADP+ <=> D-Ribulose 5-phosphate + CO2 + NADPH + H+ (R01528, EC 1.1.1.44). Catalysed by 6-phosphogluconate dehydrogenase: gnd_1 (NCTC4823_01213), gnd_2 (NCTC4823_03797). Alternatively: 6-Phospho-D-gluconate + NAD+ <=> D-Ribulose 5-phosphate + CO2 + NADH + H+ (R10221, EC 1.1.1.343). Catalysed by 6-phosphogluconate dehydrogenase: gnd_1, gnd_2.
4) D-Ribulose 5-phosphate <=> D-Xylulose 5-phosphate. Reaction R01529 (rpe), as in step 4 of reaction sequence 3.
5) From the product of step 3: D-Ribulose 5-phosphate <=> D-Ribose 5-phosphate. Reaction R01056 (rpiB), as in step 5 of reaction sequence 3.
6) D-Ribose 5-phosphate + D-Xylulose 5-phosphate <=> Sedoheptulose 7-phosphate + D-Glyceraldehyde 3-phosphate. Reaction R01641 (tkt), as in step 3 of reaction sequence 3.
7) Sedoheptulose 7-phosphate + D-Glyceraldehyde 3-phosphate <=> D-Erythrose 4-phosphate + D-Fructose 6-phosphate. Reaction R08575 (tal), as in step 2 of reaction sequence 3.
8) D-Erythrose 4-phosphate + D-Xylulose 5-phosphate <=> D-Fructose 6-phosphate + D-Glyceraldehyde 3-phosphate. Reaction R01067 (tkt), as in step 1 of reaction sequence 3.
9) D-Fructose 6-phosphate <=> alpha-D-Glucose 6-phosphate. alpha-D-Glucose 6-phosphate <=> D-Fructose 6-phosphate (R13199, EC 5.3.1.9). Catalysed by glucose-6-phosphate isomerase: pgiB_1 (NCTC4823_01214), pgi (NCTC4823_03756), pgiB_2 (NCTC4823_03796).
10) alpha-D-Glucose 6-phosphate <=> beta-D-Glucose 6-phosphate (R02739, EC 5.3.1.9). Catalysed by glucose-6-phosphate isomerase: pgiB_1, pgi, pgiB_2.

[Reaction sequence 11 (genes listed for only part of it)]
1) Acetyl-CoA <=> Pyruvate. 2 Reduced ferredoxin + Acetyl-CoA + CO2 + 2 H+ <=> 2 Oxidized ferredoxin + Pyruvate + CoA (R01196, EC 1.2.7.11). Catalysed by 2-oxoglutarate/2-oxoacid ferredoxin oxidoreductase subunit alpha: porA; 2-oxoglutarate/2-oxoacid ferredoxin oxidoreductase subunit beta: porB.
2) Pyruvate => Phosphoenolpyruvate. Reaction R00199 or R00206. No gene is listed for this step.
3) Phosphoenolpyruvate => Oxaloacetate. Reaction R00345. No gene is listed for this step.
Alternative to steps 2-3: Pyruvate => Oxaloacetate. ATP + Pyruvate + HCO3- <=> ADP + Orthophosphate + Oxaloacetate (R00344, EC 6.4.1.1). Catalysed by pyruvate carboxylase: pycA_1 (NCTC4823_00796), pycA_3 (NCTC4823_02618); pyruvate carboxylase subunit B: pycA_2 (NCTC4823_02617).
4) Oxaloacetate <=> (S)-Malate. Reaction R00342 (mdh), as in step 10 of reaction sequence 1.
5) (S)-Malate <=> Fumarate. Reaction R01082 (fumC), as in step 9 of reaction sequence 1.
6) Fumarate <=> Succinate. Reaction R02164 (frdA, frdB, sdhC), as in step 8 of reaction sequence 1.
7) Succinate <=> Succinyl-CoA. Reaction R00405 (sucD, sucC), as in step 7 of reaction sequence 1.
8) Succinyl-CoA <=> 2-Oxoglutarate. Reaction R01197 (porA, porB), as in the alternative to steps 4-5 of reaction sequence 1.
9) 2-Oxoglutarate <=> Isocitrate. Reaction R00267 (icd), as in step 3 of reaction sequence 1.
10) Isocitrate => cis-Aconitate. Reaction R01900 (leuC_2, citB), as in step 2 of reaction sequence 1.
11) cis-Aconitate => Citrate. Reaction R01325 (leuC_2, citB), as in step 2 of reaction sequence 1.
12) Citrate => (3S)-Citryl-CoA. Reaction R01322. No gene is listed for this step.
13) (3S)-Citryl-CoA => Oxaloacetate + Acetyl-CoA. Reaction R00354. No gene is listed for this step.

[Reaction sequence 12]
1) Propanoyl-CoA => (S)-Methylmalonyl-CoA. ATP + Propanoyl-CoA + HCO3- <=> ADP + Orthophosphate + (S)-Methylmalonyl-CoA (R01859, EC 6.4.1.3). Catalysed by propionyl-CoA carboxylase beta subunit: NCTC4823_01924.
2) (S)-Methylmalonyl-CoA => (R)-Methylmalonyl-CoA. (R)-Methylmalonyl-CoA <=> (S)-Methylmalonyl-CoA (R02765, EC 5.1.99.1). Catalysed by methylmalonyl-CoA/ethylmalonyl-CoA epimerase: mce (NCTC4823_01923).
3) (R)-Methylmalonyl-CoA <=> Succinyl-CoA (R00833, EC 5.4.99.2). Catalysed by methylmalonyl-CoA mutase: mcmB (NCTC4823_01917), mutA (NCTC4823_01918).

[Reaction sequence 13 (genes listed for only part of it)]
1) 3-Phospho-D-glycerate => 3-Phosphonooxypyruvate. 3-Phospho-D-glycerate + NAD+ <=> 3-Phosphonooxypyruvate + NADH + H+ (R01513, EC 1.1.1.95). Catalysed by D-3-phosphoglycerate dehydrogenase / 2-oxoglutarate reductase: serA_1 (NCTC4823_00835), serA_2 (NCTC4823_03098), hprA (NCTC4823_03806).
2) 3-Phosphonooxypyruvate => O-Phospho-L-serine. Reaction R04173. No gene is listed for this step.
3) O-Phospho-L-serine => L-Serine. O-Phospho-L-serine + H2O <=> L-Serine + Orthophosphate (R00582, EC 3.1.3.3). Catalysed by phosphoserine phosphatase: yfnB_1 (NCTC4823_00082).

[Further reactions]
Acetyl-CoA => Malonyl-CoA. ATP + Acetyl-CoA + HCO3- <=> ADP + Orthophosphate + Malonyl-CoA (R00742, EC 6.4.1.2). Catalysed by acetyl-CoA carboxylase, biotin carboxylase subunit: accC (NCTC4823_01891), cfiB (NCTC4823_03428); acetyl-CoA carboxylase carboxyl transferase subunit alpha: accA (NCTC4823_01364); acetyl-CoA carboxylase carboxyl transferase subunit beta: accD (NCTC4823_01363); acetyl-CoA carboxylase biotin carboxyl carrier protein: accB_1 (NCTC4823_01890), yngHB (NCTC4823_02586), accB_2 (NCTC4823_03429).
Crotonoyl-CoA <=> (S)-3-Hydroxybutanoyl-CoA. (S)-3-Hydroxybutanoyl-CoA <=> Crotonoyl-CoA + H2O (R03026, EC 4.2.1.150). Catalysed by short-chain-enoyl-CoA hydratase: echA8_4 (NCTC4823_03699), echA8_5 (NCTC4823_03713).
(S)-3-Hydroxybutanoyl-CoA <=> Acetoacetyl-CoA. (S)-3-Hydroxybutanoyl-CoA + NAD+ <=> Acetoacetyl-CoA + NADH + H+ (R01975, EC 1.1.1.35). Catalysed by 3-hydroxyacyl-CoA dehydrogenase: NCTC4823_01056.
Acetoacetyl-CoA <=> Acetyl-CoA. 2 Acetyl-CoA <=> CoA + Acetoacetyl-CoA (R00238, EC 2.3.1.9). Catalysed by acetyl-CoA C-acetyltransferase: thlA_1 (NCTC4823_00158), NCTC4823_00413, thlA_2 (NCTC4823_01944).
(R)-3-Hydroxybutanoyl-CoA <=> Crotonoyl-CoA. (R)-3-Hydroxybutanoyl-CoA <=> Crotonoyl-CoA + H2O (R03027, EC 4.2.1.55). Catalysed by 3-hydroxybutyryl-CoA dehydratase: phaJ_1 (NCTC4823_01373), phaJ_2 (NCTC4823_02207).
(2S)-Ethylmalonyl-CoA <=> (2R)-Ethylmalonyl-CoA (R09979, EC 5.1.99.1). Catalysed by methylmalonyl-CoA/ethylmalonyl-CoA epimerase: mce.
Hydrogen peroxide => Oxygen. 2 Hydrogen peroxide <=> Oxygen + 2 H2O (R00009, EC 1.11.1.6). Catalysed by catalase: katA_1 (NCTC4823_00334), katE_1 (NCTC4823_02352), katA_2 (NCTC4823_03447).
Glycine => L-Serine. 5,10-Methylenetetrahydrofolate + Glycine + H2O <=> Tetrahydrofolate + L-Serine (R00945, EC 2.1.2.1). Catalysed by glycine hydroxymethyltransferase: glyA_1 (NCTC4823_00448), glyA_2 (NCTC4823_01225).
(S)-Malate <=> Pyruvate. (S)-Malate + NAD+ <=> Pyruvate + CO2 + NADH + H+ (R00214, EC 1.1.1.38). Catalysed by malate dehydrogenase (oxaloacetate-decarboxylating): mdhP (NCTC4823_01362).
Acetate => Acetyl-CoA. ATP + Acetate + CoA <=> AMP + Diphosphate + Acetyl-CoA (R00235, EC 6.2.1.1). Catalysed by acetyl-CoA synthetase: acsA_1 (NCTC4823_01312), acsA_2 (NCTC4823_03050).
Formate + Tetrahydrofolate => 10-Formyltetrahydrofolate. Tetrahydrofolate + Formate + ATP <=> ADP + Orthophosphate + 10-Formyltetrahydrofolate (R00943, EC 6.3.4.3). Catalysed by formate--tetrahydrofolate ligase: fhs1 (NCTC4823_02091).
10-Formyltetrahydrofolate => 5,10-Methenyltetrahydrofolate. 5,10-Methenyltetrahydrofolate + H2O <=> 10-Formyltetrahydrofolate + H+ (R01655, EC 3.5.4.9). Catalysed by methylenetetrahydrofolate dehydrogenase (NADP+) / methenyltetrahydrofolate cyclohydrolase: folD (NCTC4823_01894).
5,10-Methenyltetrahydrofolate => 5,10-Methylenetetrahydrofolate. 5,10-Methylenetetrahydrofolate + NADP+ <=> 5,10-Methenyltetrahydrofolate + NADPH (R01220, EC 1.5.1.5). Catalysed by methylenetetrahydrofolate dehydrogenase (NADP+) / methenyltetrahydrofolate cyclohydrolase: folD.
Propanoyl-CoA => Propenoyl-CoA. Electron-transferring flavoprotein + Propanoyl-CoA <=> Reduced electron-transferring flavoprotein + Propenoyl-CoA (R04432, EC 1.3.8.1). Catalysed by butyryl-CoA dehydrogenase: NCTC4823_00416.
3-Oxopropanoate => Acetyl-CoA. 3-Oxopropanoate + CoA + NAD+ <=> Acetyl-CoA + CO2 + NADH + H+ (R00705, EC 1.2.1.18, 1.2.1.27). Catalysed by malonate-semialdehyde dehydrogenase (acetylating) / methylmalonate-semialdehyde dehydrogenase: iolA (NCTC4823_01350).
3-Oxopropanoate => Acetyl-CoA. 3-Oxopropanoate + CoA + NADP+ <=> Acetyl-CoA + CO2 + NADPH + H+ (R00706, EC 1.2.1.18). Catalysed by malonate-semialdehyde dehydrogenase (acetylating) / methylmalonate-semialdehyde dehydrogenase: iolA.
Oxaloacetate => Phosphoenolpyruvate. ATP + Oxaloacetate <=> ADP + Phosphoenolpyruvate + CO2 (R00341, EC 4.1.1.49). Catalysed by phosphoenolpyruvate carboxykinase (ATP): pckA (NCTC4823_01230).
D-Ribose 5-phosphate <=> 5-Phospho-alpha-D-ribose 1-diphosphate. ATP + D-Ribose 5-phosphate <=> AMP + 5-Phospho-alpha-D-ribose 1-diphosphate (R01049, EC 2.7.6.1). Catalysed by ribose-phosphate pyrophosphokinase: prs (NCTC4823_04163).
2-Oxoglutarate <=> L-Glutamate. L-Glutamate + NADP+ + H2O <=> 2-Oxoglutarate + Ammonia + NADPH + H+ (R00248, EC 1.4.1.3). Catalysed by glutamate dehydrogenase (NAD(P)+): gluD_2 (NCTC4823_03639).
(Z)-But-2-ene-1,2,3-tricarboxylate <=> (2S,3R)-3-Hydroxybutane-1,2,3-tricarboxylate. (2S,3R)-3-Hydroxybutane-1,2,3-tricarboxylate <=> (Z)-But-2-ene-1,2,3-tricarboxylate + H2O (R04425, EC 4.2.1.99). Catalysed by aconitate hydratase A / 2-methylisocitrate dehydratase: leuC_2, citB.
Pyruvate => Acetyl-CoA. Pyruvate + CoA + NAD+ <=> Acetyl-CoA + CO2 + NADH + H+ (R00209, EC 1.2.1.104). Catalysed by pyruvate dehydrogenase E1 component subunit alpha: pdhA_1 (NCTC4823_02638); pyruvate dehydrogenase E1 component subunit beta: pdhB_1 (NCTC4823_02637); dihydrolipoyl dehydrogenase: bfmbC, pdhD; pyruvate dehydrogenase E2 component (dihydrolipoyllysine-residue acetyltransferase): pdhC_2 (NCTC4823_02636), acoC (NCTC4823_02922), pdhC_4 (NCTC4823_03625).
Butanoyl-CoA => Crotonoyl-CoA. Butanoyl-CoA + FAD <=> FADH2 + Crotonoyl-CoA (R01175, EC 1.3.8.1). Catalysed by butyryl-CoA dehydrogenase: NCTC4823_00416.
(S)-3-Hydroxybutanoyl-CoA <=> Acetoacetyl-CoA. (S)-3-Hydroxybutanoyl-CoA + NADP+ <=> Acetoacetyl-CoA + NADPH + H+ (R01976, EC 1.1.1.157). Catalysed by 3-hydroxybutyryl-CoA dehydrogenase: hbd (NCTC4823_00414), paaH_1 (NCTC4823_00640), paaH_2 (NCTC4823_02120), paaH_3 (NCTC4823_03711).
2-Oxoglutarate => Succinyl-CoA. 2-Oxoglutarate + CoA + NAD+ <=> Succinyl-CoA + CO2 + NADH + H+ (R08549, EC 1.2.1.105). Catalysed by 2-oxoglutarate dehydrogenase E1 component: odhA; dihydrolipoyl dehydrogenase: bfmbC, pdhD; 2-oxoglutarate dehydrogenase E2 component (dihydrolipoamide succinyltransferase): odhB.
alpha-D-Glucose 6-phosphate <=> beta-D-Fructose 6-phosphate (R02740, EC 5.3.1.9). Catalysed by glucose-6-phosphate isomerase: pgiB_1, pgi, pgiB_2.
L-Serine => Ammonia + Pyruvate. L-Serine <=> Pyruvate + Ammonia (R00220, EC 4.3.1.17, 4.3.1.19). Catalysed by L-serine dehydratase: sdhB (NCTC4823_01226), sdaA (NCTC4823_01227); threonine dehydratase: ilvA_1 (NCTC4823_00536), tdcB (NCTC4823_02195), eutB (NCTC4823_03394), psdht (NCTC4823_03547).
Formate => CO2. Formate + NAD+ <=> H+ + CO2 + NADH (R00519, EC 1.17.1.9). Catalysed by formate dehydrogenase major subunit: NCTC4823_01028.
Formaldehyde => Formate. Formaldehyde + NAD+ + H2O <=> Formate + NADH + H+ (R00604, EC 1.2.1.46). Catalysed by glutathione-independent formaldehyde dehydrogenase: yycR (NCTC4823_00188).
Formaldehyde => Formate. S-(Hydroxymethyl)glutathione + NAD+ <=> S-Formylglutathione + NADH + H+ (R06983, EC 1.1.1.284). Catalysed by S-(hydroxymethyl)glutathione dehydrogenase / alcohol dehydrogenase: adhB_2 (NCTC4823_03045).
Formamide => Formate + Ammonia. Formamide + H2O <=> Formate + Ammonia (R00524, EC 3.5.1.49). Catalysed by formamidase: fmdA (NCTC4823_03624); formamidase: amiF (NCTC4823_03229).

The pathway described above: Carbon metabolism - Bacillus freudenreichii
KEGG pathway bfd01200
Class: Pathway map

[Modules complete in this genome]
Cysteine biosynthesis, serine => cysteine (M00021)
Formaldehyde assimilation, ribulose monophosphate pathway (M00345)
Citrate cycle, first carbon oxidation, oxaloacetate => 2-oxoglutarate (M00010)
Citrate cycle, second carbon oxidation, 2-oxoglutarate => oxaloacetate (M00011)
Glyoxylate cycle (M00012)
Glycolysis, core module involving three-carbon compounds (M00002)
PRPP biosynthesis, ribose-5P => PRPP (M00005)
Pentose phosphate pathway, non-oxidative phase, fructose-6P => ribose-5P (M00007)
Citrate cycle (TCA cycle, Krebs cycle) (M00009)
Glycine cleavage system (M00621)
Phosphate acetyltransferase-acetate kinase pathway, acetyl-CoA => acetate (M00579)
Pyruvate oxidation, pyruvate => acetyl-CoA (M00307)
